One subsystem of AGORA2 Salmonella enterica subsp enterica serovar Weltevreden str 2007 60 3289 1, a genome-scale metabolic model of Salmonella enterica subsp enterica serovar Weltevreden str 2007 60 3289 1, version 2.01: 127 reactions and 10 genes (part 1 of 2).

reaction | equation | compartment | EC | gene rule | PMID
10-methyl-trans-undec-2-enoyl-ACPNAD+ oxidoreductase (A-specific) | 10-methyl-trans-undec-2-enoyl-ACP + proton + Nicotinamide adenine dinucleotide - reduced -> 10-methyl-undecanoyl-ACP + Nicotinamide adenine dinucleotide | cytosol | 1.3.1.9 | Salmonella_enterica_subsp_enterica_serovar_Weltevreden_str_2007_60_3289_1__.RAST.CDS.3460 | -
10-methyl-undecanoyl-ACPmalonyl-[acyl-carrier-protein] C-acyltransferase (decarboxylating) | 10-methyl-undecanoyl-ACP + proton + Malonyl-[acyl-carrier protein] -> 12-methyl-3-oxo-tridecanoyl-ACP + acyl carrier protein + Carbon dioxide | cytosol | 2.3.1.41 | Salmonella_enterica_subsp_enterica_serovar_Weltevreden_str_2007_60_3289_1__.RAST.CDS.2891 and Salmonella_enterica_subsp_enterica_serovar_Weltevreden_str_2007_60_3289_1__.RAST.CDS.2887 | -
12-methyl-3-oxo-tridecanoyl-ACPNADP+ oxidoreductase | 12-methyl-3-oxo-tridecanoyl-ACP + proton + Nicotinamide adenine dinucleotide phosphate - reduced <-> 12-methyl-3-hydroxy-tridecanoyl-ACP + Nicotinamide adenine dinucleotide phosphate | cytosol | 1.1.1.100 | Salmonella_enterica_subsp_enterica_serovar_Weltevreden_str_2007_60_3289_1__.RAST.CDS.2889 | -
Fatty-acyl-ACP synthase (n-C14:0ACP), reversed | acyl carrier protein + Carbon dioxide + Water + Myristoyl-ACP (n-C14:0ACP) + 2 Nicotinamide adenine dinucleotide phosphate -> Dodecanoyl-ACP (n-C12:0ACP) + 3 proton + Malonyl-[acyl-carrier protein] + 2 Nicotinamide adenine dinucleotide phosphate - reduced | cytosol | - | - | -
3-oxoacyl-[acyl-carrier-protein] synthase (n-C14:0) | Dodecanoyl-ACP (n-C12:0ACP) + proton + Malonyl-[acyl-carrier protein] -> 3-Oxotetradecanoyl-[acyl-carrier protein] + acyl carrier protein + Carbon dioxide | cytosol | 2.3.1.41 | (Salmonella_enterica_subsp_enterica_serovar_Weltevreden_str_2007_60_3289_1__.RAST.CDS.2887 and Salmonella_enterica_subsp_enterica_serovar_Weltevreden_str_2007_60_3289_1__.RAST.CDS.2891) or Salmonella_enterica_subsp_enterica_serovar_Weltevreden_str_2007_60_3289_1__.RAST.CDS.2372 | -
3-oxoacyl-[acyl-carrier-protein] reductase (n-C14:0) | 3-Oxotetradecanoyl-[acyl-carrier protein] + proton + Nicotinamide adenine dinucleotide phosphate - reduced <-> (R)-3-Hydroxytetradecanoyl-[acyl-carrier protein] + Nicotinamide adenine dinucleotide phosphate | cytosol | 1.1.1.100 | Salmonella_enterica_subsp_enterica_serovar_Weltevreden_str_2007_60_3289_1__.RAST.CDS.2889 | -
3-hydroxyacyl-[acyl-carrier-protein] dehydratase (n-C14:0) | (R)-3-Hydroxytetradecanoyl-[acyl-carrier protein] -> Water + trans-Tetradec-2-enoyl-[acyl-carrier protein] | cytosol | 4.2.1.59 | - | -
enoyl-[acyl-carrier-protein] reductase (NADH) (n-C14:0) | proton + Nicotinamide adenine dinucleotide - reduced + trans-Tetradec-2-enoyl-[acyl-carrier protein] -> Myristoyl-ACP (n-C14:0ACP) + Nicotinamide adenine dinucleotide | cytosol | 1.3.1.9 | Salmonella_enterica_subsp_enterica_serovar_Weltevreden_str_2007_60_3289_1__.RAST.CDS.3460 | -
3-oxoacyl-[acyl-carrier-protein] synthase (n-C16:0) | proton + Malonyl-[acyl-carrier protein] + Myristoyl-ACP (n-C14:0ACP) -> 3-Oxohexadecanoyl-[acyl-carrier protein] + acyl carrier protein + Carbon dioxide | cytosol | 2.3.1.41 | (Salmonella_enterica_subsp_enterica_serovar_Weltevreden_str_2007_60_3289_1__.RAST.CDS.2891 and Salmonella_enterica_subsp_enterica_serovar_Weltevreden_str_2007_60_3289_1__.RAST.CDS.2887) or Salmonella_enterica_subsp_enterica_serovar_Weltevreden_str_2007_60_3289_1__.RAST.CDS.2372 | -
3-oxoacyl-[acyl-carrier-protein] reductase (n-C16:0) | 3-Oxohexadecanoyl-[acyl-carrier protein] + proton + Nicotinamide adenine dinucleotide phosphate - reduced <-> R-3-hydroxypalmitoyl-[acyl-carrier protein] + Nicotinamide adenine dinucleotide phosphate | cytosol | 1.1.1.100 | Salmonella_enterica_subsp_enterica_serovar_Weltevreden_str_2007_60_3289_1__.RAST.CDS.2889 | -
3-hydroxyacyl-[acyl-carrier-protein] dehydratase (n-C16:0) | R-3-hydroxypalmitoyl-[acyl-carrier protein] -> Water + trans-Hexadec-2-enoyl-[acyl-carrier protein] | cytosol | 4.2.1.59 | - | -
enoyl-[acyl-carrier-protein] reductase (NADH) (n-C16:0) | proton + Nicotinamide adenine dinucleotide - reduced + trans-Hexadec-2-enoyl-[acyl-carrier protein] -> Nicotinamide adenine dinucleotide + Palmitoyl-ACP (n-C16:0ACP) | cytosol | 1.3.1.9 | Salmonella_enterica_subsp_enterica_serovar_Weltevreden_str_2007_60_3289_1__.RAST.CDS.3460 | -
3-oxoacyl-[acyl-carrier-protein] synthase (n-C18:0) | proton + Malonyl-[acyl-carrier protein] + Palmitoyl-ACP (n-C16:0ACP) -> 3-Oxooctadecanoyl-[acyl-carrier protein] + acyl carrier protein + Carbon dioxide | cytosol | 2.3.1.41 | Salmonella_enterica_subsp_enterica_serovar_Weltevreden_str_2007_60_3289_1__.RAST.CDS.2891 and Salmonella_enterica_subsp_enterica_serovar_Weltevreden_str_2007_60_3289_1__.RAST.CDS.2887 | -
3-oxoacyl-[acyl-carrier-protein] reductase (n-C18:0) | 3-Oxooctadecanoyl-[acyl-carrier protein] + proton + Nicotinamide adenine dinucleotide phosphate - reduced <-> (R)-3-Hydroxyoctadecanoyl-[acyl-carrier protein] + Nicotinamide adenine dinucleotide phosphate | cytosol | 1.1.1.100 | Salmonella_enterica_subsp_enterica_serovar_Weltevreden_str_2007_60_3289_1__.RAST.CDS.2889 | -
3-hydroxyacyl-[acyl-carrier-protein] dehydratase (n-C18:0) | (R)-3-Hydroxyoctadecanoyl-[acyl-carrier protein] -> Water + trans-octadec-2-enoyl-[acyl-carrier protein] | cytosol | 4.2.1.59 | - | -
enoyl-[acyl-carrier-protein] reductase (NADH) (n-C18:0) | proton + Nicotinamide adenine dinucleotide - reduced + trans-octadec-2-enoyl-[acyl-carrier protein] -> Nicotinamide adenine dinucleotide + Octadecanoyl-ACP (n-C18:0ACP) | cytosol | 1.3.1.9 | Salmonella_enterica_subsp_enterica_serovar_Weltevreden_str_2007_60_3289_1__.RAST.CDS.3460 | -
3-oxoacyl-[acyl-carrier-protein] synthase (n-C10:0) | proton + Malonyl-[acyl-carrier protein] + Octanoyl-ACP (n-C8:0ACP) -> 3-Oxodecanoyl-[acyl-carrier protein] + acyl carrier protein + Carbon dioxide | cytosol | 2.3.1.41 | (Salmonella_enterica_subsp_enterica_serovar_Weltevreden_str_2007_60_3289_1__.RAST.CDS.2887 and Salmonella_enterica_subsp_enterica_serovar_Weltevreden_str_2007_60_3289_1__.RAST.CDS.2891) or Salmonella_enterica_subsp_enterica_serovar_Weltevreden_str_2007_60_3289_1__.RAST.CDS.2372 | -
3-oxoacyl-[acyl-carrier-protein] reductase (n-C10:0) | 3-Oxodecanoyl-[acyl-carrier protein] + proton + Nicotinamide adenine dinucleotide phosphate - reduced <-> (R)-3-Hydroxydecanoyl-[acyl-carrier protein] + Nicotinamide adenine dinucleotide phosphate | cytosol | 1.1.1.100 | Salmonella_enterica_subsp_enterica_serovar_Weltevreden_str_2007_60_3289_1__.RAST.CDS.2889 | -
3-hydroxyacyl-[acyl-carrier-protein] dehydratase (n-C10:0) | (R)-3-Hydroxydecanoyl-[acyl-carrier protein] -> Water + trans-Dec-2-enoyl-[acyl-carrier protein] | cytosol | 4.2.1.59 | - | -
enoyl-[acyl-carrier-protein] reductase (NADH) (n-C10:0) | proton + Nicotinamide adenine dinucleotide - reduced + trans-Dec-2-enoyl-[acyl-carrier protein] -> Decanoyl-ACP (n-C10:0ACP) + Nicotinamide adenine dinucleotide | cytosol | 1.3.1.9 | Salmonella_enterica_subsp_enterica_serovar_Weltevreden_str_2007_60_3289_1__.RAST.CDS.3460 | -
3-oxoacyl-[acyl-carrier-protein] synthase (n-C12:0) | Decanoyl-ACP (n-C10:0ACP) + proton + Malonyl-[acyl-carrier protein] -> 3-Oxododecanoyl-[acyl-carrier protein] + acyl carrier protein + Carbon dioxide | cytosol | 2.3.1.41 | (Salmonella_enterica_subsp_enterica_serovar_Weltevreden_str_2007_60_3289_1__.RAST.CDS.2887 and Salmonella_enterica_subsp_enterica_serovar_Weltevreden_str_2007_60_3289_1__.RAST.CDS.2891) or Salmonella_enterica_subsp_enterica_serovar_Weltevreden_str_2007_60_3289_1__.RAST.CDS.2372 | -
3-oxoacyl-[acyl-carrier-protein] reductase (n-C12:0) | 3-Oxododecanoyl-[acyl-carrier protein] + proton + Nicotinamide adenine dinucleotide phosphate - reduced <-> (R)-3-Hydroxydodecanoyl-[acyl-carrier protein] + Nicotinamide adenine dinucleotide phosphate | cytosol | 1.1.1.100 | Salmonella_enterica_subsp_enterica_serovar_Weltevreden_str_2007_60_3289_1__.RAST.CDS.2889 | -
3-hydroxyacyl-[acyl-carrier-protein] dehydratase (n-C12:0) | (R)-3-Hydroxydodecanoyl-[acyl-carrier protein] -> Water + trans-Dodec-2-enoyl-[acyl-carrier protein] | cytosol | 4.2.1.59 | - | -
enoyl-[acyl-carrier-protein] reductase (NADH) (n-C12:0) | proton + Nicotinamide adenine dinucleotide - reduced + trans-Dodec-2-enoyl-[acyl-carrier protein] -> Dodecanoyl-ACP (n-C12:0ACP) + Nicotinamide adenine dinucleotide | cytosol | 1.3.1.9 | Salmonella_enterica_subsp_enterica_serovar_Weltevreden_str_2007_60_3289_1__.RAST.CDS.3460 | -
10-methyl-dodecanoyl-ACPmalonyl-[acyl-carrier-protein] C-acyltransferase (decarboxylating) | 10-methyl-dodecanoyl-ACP + proton + Malonyl-[acyl-carrier protein] -> 12-methyl-3-oxo-tetra-decanoyl-ACP + acyl carrier protein + Carbon dioxide | cytosol | 2.3.1.41 | Salmonella_enterica_subsp_enterica_serovar_Weltevreden_str_2007_60_3289_1__.RAST.CDS.2891 and Salmonella_enterica_subsp_enterica_serovar_Weltevreden_str_2007_60_3289_1__.RAST.CDS.2887 | -
12-methyl-3-oxo-tetra-decanoyl-ACPNADP+ oxidoreductase | 12-methyl-3-oxo-tetra-decanoyl-ACP + proton + Nicotinamide adenine dinucleotide phosphate - reduced <-> 12-methyl-3-hydroxy-tetra-decanoyl-ACP + Nicotinamide adenine dinucleotide phosphate | cytosol | 1.1.1.100 | Salmonella_enterica_subsp_enterica_serovar_Weltevreden_str_2007_60_3289_1__.RAST.CDS.2889 | -
12-methyl-3-hydroxy-tetra-decanoyl-ACP hydro-lyase | 12-methyl-3-hydroxy-tetra-decanoyl-ACP -> 12-methyl-trans-tetra-dec-2-enoyl-ACP + Water | cytosol | 4.2.1.59 | - | -
12-methyl-trans-tetra-dec-2-enoyl-ACPNAD+ oxidoreductase (A-specific) | 12-methyl-trans-tetra-dec-2-enoyl-ACP + proton + Nicotinamide adenine dinucleotide - reduced -> 12-methyl-tetra-decanoyl-ACP + Nicotinamide adenine dinucleotide | cytosol | 1.3.1.9 | Salmonella_enterica_subsp_enterica_serovar_Weltevreden_str_2007_60_3289_1__.RAST.CDS.3460 | -
12-methyl-tetra-decanoyl-ACPmalonyl-[acyl-carrier-protein] C-acyltransferase (decarboxylating) | 12-methyl-tetra-decanoyl-ACP + proton + Malonyl-[acyl-carrier protein] -> 14-methyl-3-oxo-hexa-decanoyl-ACP + acyl carrier protein + Carbon dioxide | cytosol | 2.3.1.41 | Salmonella_enterica_subsp_enterica_serovar_Weltevreden_str_2007_60_3289_1__.RAST.CDS.2887 and Salmonella_enterica_subsp_enterica_serovar_Weltevreden_str_2007_60_3289_1__.RAST.CDS.2891 | -
14-methyl-3-oxo-hexa-decanoyl-ACPNADP+ oxidoreductase | 14-methyl-3-oxo-hexa-decanoyl-ACP + proton + Nicotinamide adenine dinucleotide phosphate - reduced <-> 14-methyl-3-hydroxy-hexa-decanoyl-ACP + Nicotinamide adenine dinucleotide phosphate | cytosol | 1.1.1.100 | Salmonella_enterica_subsp_enterica_serovar_Weltevreden_str_2007_60_3289_1__.RAST.CDS.2889 | -
14-methyl-3-hydroxy-hexa-decanoyl-ACP hydro-lyase | 14-methyl-3-hydroxy-hexa-decanoyl-ACP -> 14-methyl-trans-hexa-dec-2-enoyl-ACP + Water | cytosol | 4.2.1.59 | - | -
14-methyl-trans-hexa-dec-2-enoyl-ACPNAD+ oxidoreductase (A-specific) | 14-methyl-trans-hexa-dec-2-enoyl-ACP + proton + Nicotinamide adenine dinucleotide - reduced -> 14-methyl-hexa-decanoyl-ACP + Nicotinamide adenine dinucleotide | cytosol | 1.3.1.9 | Salmonella_enterica_subsp_enterica_serovar_Weltevreden_str_2007_60_3289_1__.RAST.CDS.3460 | -
11-methyl-dodecanoyl-ACPmalonyl-[acyl-carrier-protein] C-acyltransferase (decarboxylating) | 11-methyl-dodecanoyl-ACP + proton + Malonyl-[acyl-carrier protein] -> 13-methyl-3-oxo-tetra-decanoyl-ACP + acyl carrier protein + Carbon dioxide | cytosol | 2.3.1.41 | Salmonella_enterica_subsp_enterica_serovar_Weltevreden_str_2007_60_3289_1__.RAST.CDS.2887 and Salmonella_enterica_subsp_enterica_serovar_Weltevreden_str_2007_60_3289_1__.RAST.CDS.2891 | -
13-methyl-3-oxo-tetra-decanoyl-ACPNADP+ oxidoreductase | 13-methyl-3-oxo-tetra-decanoyl-ACP + proton + Nicotinamide adenine dinucleotide phosphate - reduced <-> 13-methyl-3-hydroxy-tetra-decanoyl-ACP + Nicotinamide adenine dinucleotide phosphate | cytosol | 1.1.1.100 | Salmonella_enterica_subsp_enterica_serovar_Weltevreden_str_2007_60_3289_1__.RAST.CDS.2889 | -
13-methyl-3-hydroxy-tetra-decanoyl-ACP hydro-lyase | 13-methyl-3-hydroxy-tetra-decanoyl-ACP -> 13-methyl-trans-tetra-dec-2-enoyl-ACP + Water | cytosol | 4.2.1.59 | - | -
13-methyl-trans-tetra-dec-2-enoyl-ACPNAD+ oxidoreductase (A-specific) | 13-methyl-trans-tetra-dec-2-enoyl-ACP + proton + Nicotinamide adenine dinucleotide - reduced -> 13-methyl-tetra-decanoyl-ACP + Nicotinamide adenine dinucleotide | cytosol | 1.3.1.9 | Salmonella_enterica_subsp_enterica_serovar_Weltevreden_str_2007_60_3289_1__.RAST.CDS.3460 | -
13-methyl-tetra-decanoyl-ACPmalonyl-[acyl-carrier-protein] C-acyltransferase (decarboxylating) | 13-methyl-tetra-decanoyl-ACP + proton + Malonyl-[acyl-carrier protein] -> 15-methyl-3-oxo-hexa-decanoyl-ACP + acyl carrier protein + Carbon dioxide | cytosol | 2.3.1.41 | Salmonella_enterica_subsp_enterica_serovar_Weltevreden_str_2007_60_3289_1__.RAST.CDS.2887 and Salmonella_enterica_subsp_enterica_serovar_Weltevreden_str_2007_60_3289_1__.RAST.CDS.2891 | -
15-methyl-3-oxo-hexa-decanoyl-ACPNADP+ oxidoreductase | 15-methyl-3-oxo-hexa-decanoyl-ACP + proton + Nicotinamide adenine dinucleotide phosphate - reduced <-> 15-methyl-3-hydroxy-hexa-decanoyl-ACP + Nicotinamide adenine dinucleotide phosphate | cytosol | 1.1.1.100 | Salmonella_enterica_subsp_enterica_serovar_Weltevreden_str_2007_60_3289_1__.RAST.CDS.2889 | -
15-methyl-3-hydroxy-hexa-decanoyl-ACP hydro-lyase | 15-methyl-3-hydroxy-hexa-decanoyl-ACP -> 15-methyl-trans-hexa-dec-2-enoyl-ACP + Water | cytosol | 4.2.1.59 | - | -
15-methyl-trans-hexa-dec-2-enoyl-ACPNAD+ oxidoreductase (A-specific) | 15-methyl-trans-hexa-dec-2-enoyl-ACP + proton + Nicotinamide adenine dinucleotide - reduced -> 15-methyl-hexa-decanoyl-ACP + Nicotinamide adenine dinucleotide | cytosol | 1.3.1.9 | Salmonella_enterica_subsp_enterica_serovar_Weltevreden_str_2007_60_3289_1__.RAST.CDS.3460 | -
12-methyl-tridecanoyl-ACPmalonyl-[acyl-carrier-protein] C-acyltransferase (decarboxylating) | 12-methyl-tridecanoyl-ACP + proton + Malonyl-[acyl-carrier protein] -> 14-methyl-3-oxo-pentadecanoyl-ACP + acyl carrier protein + Carbon dioxide | cytosol | 2.3.1.41 | Salmonella_enterica_subsp_enterica_serovar_Weltevreden_str_2007_60_3289_1__.RAST.CDS.2891 and Salmonella_enterica_subsp_enterica_serovar_Weltevreden_str_2007_60_3289_1__.RAST.CDS.2887 | -
14-methyl-3-oxo-pentadecanoyl-ACPNADP+ oxidoreductase | 14-methyl-3-oxo-pentadecanoyl-ACP + proton + Nicotinamide adenine dinucleotide phosphate - reduced <-> 14-methyl-3-hydroxy-pentadecanoyl-ACP + Nicotinamide adenine dinucleotide phosphate | cytosol | 1.1.1.100 | Salmonella_enterica_subsp_enterica_serovar_Weltevreden_str_2007_60_3289_1__.RAST.CDS.2889 | -
2-methylpropionyl-ACPmalonyl-[acyl-carrier-protein] C-acyltransferase (decarboxylating) | 2-methylpropionyl-ACP,isobutyryl-ACP + proton + Malonyl-[acyl-carrier protein] -> 4-methyl-3-oxo-pentanoyl-ACP + acyl carrier protein + Carbon dioxide | cytosol | 2.3.1.41 | Salmonella_enterica_subsp_enterica_serovar_Weltevreden_str_2007_60_3289_1__.RAST.CDS.2891 and Salmonella_enterica_subsp_enterica_serovar_Weltevreden_str_2007_60_3289_1__.RAST.CDS.2887 | -
4-methyl-3-oxo-pentanoyl-ACPNADP+ oxidoreductase | 4-methyl-3-oxo-pentanoyl-ACP + proton + Nicotinamide adenine dinucleotide phosphate - reduced <-> 4-methyl-3-hydroxy-pentanoyl-ACP + Nicotinamide adenine dinucleotide phosphate | cytosol | 1.1.1.100 | Salmonella_enterica_subsp_enterica_serovar_Weltevreden_str_2007_60_3289_1__.RAST.CDS.2889 | -
3-methylbutanoyl-ACPmalonyl-[acyl-carrier-protein] C-acyltransferase (decarboxylating) | 3-methylbutanoyl-ACP,isovaleryl-ACP + proton + Malonyl-[acyl-carrier protein] -> 5-methyl-3-oxo-hexanoyl-ACP + acyl carrier protein + Carbon dioxide | cytosol | 2.3.1.41 | Salmonella_enterica_subsp_enterica_serovar_Weltevreden_str_2007_60_3289_1__.RAST.CDS.2891 and Salmonella_enterica_subsp_enterica_serovar_Weltevreden_str_2007_60_3289_1__.RAST.CDS.2887 | -
5-methyl-3-oxo-hexanoyl-ACPNADP+ oxidoreductase | 5-methyl-3-oxo-hexanoyl-ACP + proton + Nicotinamide adenine dinucleotide phosphate - reduced <-> 5-methyl-3-hydroxy-hexanoyl-ACP + Nicotinamide adenine dinucleotide phosphate | cytosol | 1.1.1.100 | Salmonella_enterica_subsp_enterica_serovar_Weltevreden_str_2007_60_3289_1__.RAST.CDS.2889 | -
5-methyl-3-hydroxy-hexanoyl-ACP hydro-lyase | 5-methyl-3-hydroxy-hexanoyl-ACP -> 5-methyl-trans-hex-2-enoyl-ACP + Water | cytosol | 4.2.1.59 | - | -
5-methyl-trans-hex-2-enoyl-ACPNAD+ oxidoreductase (A-specific) | 5-methyl-trans-hex-2-enoyl-ACP + proton + Nicotinamide adenine dinucleotide - reduced -> 5-methyl-hexanoyl-ACP + Nicotinamide adenine dinucleotide | cytosol | 1.3.1.9 | Salmonella_enterica_subsp_enterica_serovar_Weltevreden_str_2007_60_3289_1__.RAST.CDS.3460 | -
5-methyl-hexanoyl-ACPmalonyl-[acyl-carrier-protein] C-acyltransferase (decarboxylating) | 5-methyl-hexanoyl-ACP + proton + Malonyl-[acyl-carrier protein] -> 7-methyl-3-oxo-octanoyl-ACP + acyl carrier protein + Carbon dioxide | cytosol | 2.3.1.41 | Salmonella_enterica_subsp_enterica_serovar_Weltevreden_str_2007_60_3289_1__.RAST.CDS.2887 and Salmonella_enterica_subsp_enterica_serovar_Weltevreden_str_2007_60_3289_1__.RAST.CDS.2891 | -
7-methyl-3-oxo-octanoyl-ACPNADP+ oxidoreductase | 7-methyl-3-oxo-octanoyl-ACP + proton + Nicotinamide adenine dinucleotide phosphate - reduced <-> 7-methyl-3-hydroxy-octanoyl-ACP + Nicotinamide adenine dinucleotide phosphate | cytosol | 1.1.1.100 | Salmonella_enterica_subsp_enterica_serovar_Weltevreden_str_2007_60_3289_1__.RAST.CDS.2889 | -
7-methyl-3-hydroxy-octanoyl-ACP hydro-lyase | 7-methyl-3-hydroxy-octanoyl-ACP -> 7-methyl-trans-oct-2-enoyl-ACP + Water | cytosol | 4.2.1.59 | - | -
7-methyl-trans-oct-2-enoyl-ACPNAD+ oxidoreductase (A-specific) | 7-methyl-trans-oct-2-enoyl-ACP + proton + Nicotinamide adenine dinucleotide - reduced -> 7-methyl-octanoyl-ACP + Nicotinamide adenine dinucleotide | cytosol | 1.3.1.9 | Salmonella_enterica_subsp_enterica_serovar_Weltevreden_str_2007_60_3289_1__.RAST.CDS.3460 | -
7-methyl-octanoyl-ACPmalonyl-[acyl-carrier-protein] C-acyltransferase (decarboxylating) | 7-methyl-octanoyl-ACP + proton + Malonyl-[acyl-carrier protein] -> 9-methyl-3-oxo-decanoyl-ACP + acyl carrier protein + Carbon dioxide | cytosol | 2.3.1.41 | Salmonella_enterica_subsp_enterica_serovar_Weltevreden_str_2007_60_3289_1__.RAST.CDS.2887 and Salmonella_enterica_subsp_enterica_serovar_Weltevreden_str_2007_60_3289_1__.RAST.CDS.2891 | -
9-methyl-3-oxo-decanoyl-ACPNADP+ oxidoreductase | 9-methyl-3-oxo-decanoyl-ACP + proton + Nicotinamide adenine dinucleotide phosphate - reduced <-> 9-methyl-3-hydroxy-decanoyl-ACP + Nicotinamide adenine dinucleotide phosphate | cytosol | 1.1.1.100 | Salmonella_enterica_subsp_enterica_serovar_Weltevreden_str_2007_60_3289_1__.RAST.CDS.2889 | -
9-methyl-3-hydroxy-decanoyl-ACP hydro-lyase | 9-methyl-3-hydroxy-decanoyl-ACP -> 9-methyl-trans-dec-2-enoyl-ACP + Water | cytosol | 4.2.1.59 | - | -
9-methyl-trans-dec-2-enoyl-ACPNAD+ oxidoreductase (A-specific) | 9-methyl-trans-dec-2-enoyl-ACP + proton + Nicotinamide adenine dinucleotide - reduced -> 9-methyl-decanoyl-ACP + Nicotinamide adenine dinucleotide | cytosol | 1.3.1.9 | Salmonella_enterica_subsp_enterica_serovar_Weltevreden_str_2007_60_3289_1__.RAST.CDS.3460 | -
9-methyl-decanoyl-ACPmalonyl-[acyl-carrier-protein] C-acyltransferase (decarboxylating) | 9-methyl-decanoyl-ACP + proton + Malonyl-[acyl-carrier protein] -> 11-methyl-3-oxo-dodecanoyl-ACP + acyl carrier protein + Carbon dioxide | cytosol | 2.3.1.41 | Salmonella_enterica_subsp_enterica_serovar_Weltevreden_str_2007_60_3289_1__.RAST.CDS.2887 and Salmonella_enterica_subsp_enterica_serovar_Weltevreden_str_2007_60_3289_1__.RAST.CDS.2891 | -
11-methyl-3-oxo-dodecanoyl-ACPNADP+ oxidoreductase | 11-methyl-3-oxo-dodecanoyl-ACP + proton + Nicotinamide adenine dinucleotide phosphate - reduced <-> 11-methyl-3-hydroxy-dodecanoyl-ACP + Nicotinamide adenine dinucleotide phosphate | cytosol | 1.1.1.100 | Salmonella_enterica_subsp_enterica_serovar_Weltevreden_str_2007_60_3289_1__.RAST.CDS.2889 | -
11-methyl-3-hydroxy-dodecanoyl-ACP hydro-lyase | 11-methyl-3-hydroxy-dodecanoyl-ACP -> 11-methyl-trans-dodec-2-enoyl-ACP + Water | cytosol | 4.2.1.59 | - | -
11-methyl-trans-dodec-2-enoyl-ACPNAD+ oxidoreductase (A-specific) | 11-methyl-trans-dodec-2-enoyl-ACP + proton + Nicotinamide adenine dinucleotide - reduced -> 11-methyl-dodecanoyl-ACP + Nicotinamide adenine dinucleotide | cytosol | 1.3.1.9 | Salmonella_enterica_subsp_enterica_serovar_Weltevreden_str_2007_60_3289_1__.RAST.CDS.3460 | -
4-methyl-3-oxo-hexanoyl-ACPmalonyl-[acyl-carrier-protein] C-acyltransferase (decarboxylating) | 2-methylbutanoyl-ACP,2-methylbutyryl-ACP + proton + Malonyl-[acyl-carrier protein] -> 4-methyl-3-oxo-hexanoyl-ACP + acyl carrier protein + Carbon dioxide | cytosol | 2.3.1.41 | Salmonella_enterica_subsp_enterica_serovar_Weltevreden_str_2007_60_3289_1__.RAST.CDS.2887 and Salmonella_enterica_subsp_enterica_serovar_Weltevreden_str_2007_60_3289_1__.RAST.CDS.2891 | -
4-methyl-3-oxo-hexanoyl-ACPNADP+ oxidoreductase | 4-methyl-3-oxo-hexanoyl-ACP + proton + Nicotinamide adenine dinucleotide phosphate - reduced <-> 4-methyl-3-hydroxy-hexanoyl-ACP + Nicotinamide adenine dinucleotide phosphate | cytosol | 1.1.1.100 | Salmonella_enterica_subsp_enterica_serovar_Weltevreden_str_2007_60_3289_1__.RAST.CDS.2889 | -
4-methyl-3-hydroxy-hexanoyl-ACP hydro-lyase | 4-methyl-3-hydroxy-hexanoyl-ACP -> 4-methyl-trans-hex-2-enoyl-ACP + Water | cytosol | 4.2.1.59 | - | -
4-methyl-trans-hex-2-enoyl-ACPNAD+ oxidoreductase (A-specific) | 4-methyl-trans-hex-2-enoyl-ACP + proton + Nicotinamide adenine dinucleotide - reduced -> 4-methyl-hexanoyl-ACP + Nicotinamide adenine dinucleotide | cytosol | 1.3.1.9 | Salmonella_enterica_subsp_enterica_serovar_Weltevreden_str_2007_60_3289_1__.RAST.CDS.3460 | -
4-methyl-hexanoyl-ACPmalonyl-[acyl-carrier-protein] C-acyltransferase (decarboxylating) | 4-methyl-hexanoyl-ACP + proton + Malonyl-[acyl-carrier protein] -> 6-methyl-3-oxo-octanoyl-ACP + acyl carrier protein + Carbon dioxide | cytosol | 2.3.1.41 | Salmonella_enterica_subsp_enterica_serovar_Weltevreden_str_2007_60_3289_1__.RAST.CDS.2887 and Salmonella_enterica_subsp_enterica_serovar_Weltevreden_str_2007_60_3289_1__.RAST.CDS.2891 | -
6-methyl-3-oxo-octanoyl-ACPNADP+ oxidoreductase | 6-methyl-3-oxo-octanoyl-ACP + proton + Nicotinamide adenine dinucleotide phosphate - reduced <-> 6-methyl-3-hydroxy-octanoyl-ACP + Nicotinamide adenine dinucleotide phosphate | cytosol | 1.1.1.100 | Salmonella_enterica_subsp_enterica_serovar_Weltevreden_str_2007_60_3289_1__.RAST.CDS.2889 | -

Subsystem: Fatty acid synthesis